One subsystem of AGORA2 Salmonella enterica subsp enterica serovar Newport str CVM 21559, a genome-scale metabolic model of Salmonella enterica subsp enterica serovar Newport str CVM 21559, version 2.01: 21 reactions and 21 genes.

1. acetyl-CoA C-acyltransferase (butanoyl-CoA) (r), EC 2.3.1.16
   Acetyl-CoA + Butanoyl-CoA ⇌ 3-Oxohexanoyl-CoA + CoA  (cytosol)
   Genes: (WP_001248130.1 or SEEN559_RS39675 or SEEN559_RS39485 or WP_000438783.1) or (SEEN559_RS39675 or SEEN559_RS39485 or WP_000665971.1 or SEEN559_RS28020)

2. acetyl-CoA C-acyltransferase (hexanoyl-CoA) (r), EC 2.3.1.16
   Acetyl-CoA + Hexanoyl-CoA (n-C6:0CoA) ⇌ 3-Oxooctanoyl-CoA + CoA  (cytosol)
   Genes: WP_000438783.1 or WP_001248130.1 or SEEN559_RS39675 or SEEN559_RS39485

3. acetyl-CoA C-acyltransferase (octanoyl-CoA) (r), EC 2.3.1.16
   Acetyl-CoA + Octanoyl-CoA (n-C8:0CoA) ⇌ 3-Oxodecanoyl-CoA + CoA  (cytosol)
   Genes: WP_000438783.1 or SEEN559_RS39485 or WP_001248130.1 or SEEN559_RS39675

4. acetyl-CoA C-acyltransferase (decanoyl-CoA) (r), EC 2.3.1.16
   Acetyl-CoA + Decanoyl-CoA (n-C10:0CoA) ⇌ 3-Oxododecanoyl-CoA + CoA  (cytosol)
   Genes: SEEN559_RS39485 or SEEN559_RS39675 or WP_001248130.1 or WP_000438783.1

5. acetyl-CoA C-acyltransferase (dodecanoyl-CoA) (r), EC 2.3.1.16
   Acetyl-CoA + Dodecanoyl-CoA (n-C12:0CoA) ⇌ 3-Oxotetradecanoyl-CoA + CoA  (cytosol)
   Genes: WP_000438783.1 or SEEN559_RS39675 or WP_001248130.1 or SEEN559_RS39485

6. acetyl-CoA C-acyltransferase (tetradecanoyl-CoA) (r), EC 2.3.1.16
   Acetyl-CoA + Tetradecanoyl-CoA (n-C14:0CoA) ⇌ 3-oxopalmitoyl-CoA(4-) + CoA  (cytosol)
   Genes: WP_000438783.1 or SEEN559_RS39485 or WP_001248130.1 or SEEN559_RS39675

7. O-Acylcarnitine acylhydrolase
   H2O + O-Acylcarnitine ⇌ R total + L-Carnitine + H+  (cytosol)
   Genes: SEEN559_RS26485 or WP_000815461.1

8. crotonobetainyl-CoA: carnitine CoA transferase, EC 2.8.3.21
   L-Carnitine + crotonobetainyl-CoA ⇌ L-Carnitinyl-CoA + crotonobetaine  (cytosol)
   Genes: SEEN559_RS44710

9. Butyrobetainyl-CoA conversion to crotonobetainyl-CoA
   gamma-butyrobetainyl-CoA + NAD+ ⇌ crotonobetainyl-CoA + H+ + NADH  (cytosol)

10. Acylcoa Hydrolase, Cis, Cis-11, 14-Eicosadienoyl Coenzyme A
   cis,cis-11,14-eicosadienoyl-CoA + H2O → CoA + Cis,Cis-11,14-Eicosadienoic Acid + H+  (cytosol)
   Genes: WP_000425484.1 or SEEN559_RS30280

11. (13Z,16Z)-Docosadi-13,16-enoyl-CoA hydrolase
   (13Z,16Z)-Docosadi-13,16-enoyl-CoA + H2O ⇌ CoA + 13,16-Docosadienoic acid + 2 H+  (cytosol)
   Genes: WP_000425484.1 or SEEN559_RS30280

12. fatty-acyl-ACP hydrolase, EC 3.1.2.21
   H2O + Octanoyl-ACP (n-C8:0ACP) → acyl carrier protein + H+ + octanoate (n-C8:0)  (cytosol)
   Genes: SEEN559_RS30280 or WP_000425484.1

13. Acetyl Coenzyme A Acp Transacylase, EC 2.3.1.38
   acyl carrier protein + Acetyl-CoA ⇌ Acetyl-ACP + CoA  (cytosol)
   Genes: SEEN559_RS43355 and SEEN559_RS43375

14. fatty-acyl-ACP hydrolase
   Decanoyl-ACP (n-C10:0ACP) + H2O ⇌ acyl carrier protein + caprate + H+  (cytosol)
   Genes: WP_000425484.1 or SEEN559_RS30280

15. Malonyl Coenzyme A-Acp Transacylase, EC 2.3.1.85
   acyl carrier protein + Malonyl-CoA ⇌ CoA + Malonyl-[acyl-carrier protein]  (cytosol)
   Genes: SEEN559_RS43360 or WP_000191342.1

16. (3S)-3-Hydroxyacyl-CoA:NAD+ oxidoreductase
   (S)-3-Hydroxyacyl-CoA + NAD+ ⇌ 3-Oxoacyl-CoA + H+ + NADH  (cytosol)
   Genes: SEEN559_RS39490 or SEEN559_RS39680

17. Palmitoyl Coenzyme A Hydrolase, EC 3.1.2.2
   clupanodonyl CoA + H2O → clupanodonic acid + CoA + H+  (cytosol)
   Genes: SEEN559_RS30280 or WP_000425484.1

18. Palmitoyl Coenzyme A Hydrolase, EC 3.1.2.2
   11Z,14Z,17Z-Eicosatrienoyl Coenzyme A + H2O → 11,14,17-Eicosatrienoic acid + CoA + H+  (cytosol)
   Genes: SEEN559_RS30280 or WP_000425484.1

19. Palmitoyl Coenzyme A Hydrolase, EC 3.1.2.2
   adrenyl coenzyme A + H2O → adrenic acid + CoA + H+  (cytosol)
   Genes: WP_000425484.1 or SEEN559_RS30280

20. Palmitoyl-CoA:retinol O-acyltransferase
   O2 + Palmitoyl-CoA (n-C16:0CoA) + All-trans-Retinol → Retinyl Palmitate + CoA + H2O  (cytosol)
   Genes: WP_000582925.1 or SEEN559_RS39930 or WP_000086692.1

21. (5-Glutamyl)-Peptide:Amino-Acid 5-Glutamyltransferase Arachidonic Acid Metabolism, EC 3.4.19.14
   H2O + leukotriene C4(2-) ⇌ L-glutamate + Leukotriene D4  (cytosol)
   Genes: WP_001113049.1

Genes: WP_001248130.1, SEEN559_RS39675, SEEN559_RS39485, WP_000438783.1, WP_000665971.1, SEEN559_RS28020, SEEN559_RS26485, WP_000815461.1, SEEN559_RS43355, SEEN559_RS43375, WP_000425484.1, SEEN559_RS30280, SEEN559_RS44710, SEEN559_RS39490, SEEN559_RS39680, SEEN559_RS43360, WP_000191342.1, WP_000582925.1, SEEN559_RS39930, WP_000086692.1, WP_001113049.1

Subsystem: Fatty acid oxidation